Metabolic pathways - Hyla sarda (Sardinian treefrog) (part 1 of 7)
KEGG pathway hsq01100
Organism: Hyla sarda (Sardinian treefrog) (Eukaryotes > Animals > Amphibians > Anura)
Projected from a reference pathway through KEGG orthologs, so not all of it need apply to this organism.
Only part of this genome's gene assignments is listed here.
Class: Pathway map

## Fatty acid biosynthesis, elongation (module M00083, complete in this genome)
(1) Acetyl-[acyl-carrier protein] + Malonyl-[acyl-carrier protein] <=> Acetoacetyl-[acp]. Acetyl-[acyl-carrier protein] + Malonyl-[acyl-carrier protein] <=> Acetoacetyl-[acp] + CO2 + Acyl-carrier protein (R04355, EC 2.3.1.179, 2.3.1.85). Catalysed by fatty acid synthase, animal type: FASN (130297496); 3-oxoacyl-[acyl-carrier-protein] synthase II: OXSM (130273359).
(2) Acetoacetyl-[acp] <=> (3R)-3-Hydroxybutanoyl-[acyl-carrier protein]. (3R)-3-Hydroxybutanoyl-[acyl-carrier protein] + NADP+ <=> Acetoacetyl-[acp] + NADPH + H+ (R04533, EC 2.3.1.85). Catalysed by fatty acid synthase, animal type: FASN.
(3) (3R)-3-Hydroxybutanoyl-[acyl-carrier protein] <=> But-2-enoyl-[acyl-carrier protein]. (3R)-3-Hydroxybutanoyl-[acyl-carrier protein] <=> But-2-enoyl-[acyl-carrier protein] + H2O (R04428, EC 2.3.1.85). Catalysed by fatty acid synthase, animal type: FASN.
(4) But-2-enoyl-[acyl-carrier protein] <=> Butyryl-[acp]. Butyryl-[acp] + NADP+ <=> But-2-enoyl-[acyl-carrier protein] + NADPH + H+ (R04430, EC 2.3.1.85, 1.3.1.-). Catalysed by fatty acid synthase, animal type: FASN; mitochondrial enoyl-[acyl-carrier protein] reductase / trans-2-enoyl-CoA reductase: MECR (130356149).
(5) Butyryl-[acp] + Malonyl-[acyl-carrier protein] <=> 3-Oxohexanoyl-[acp]. Butyryl-[acp] + Malonyl-[acyl-carrier protein] <=> 3-Oxohexanoyl-[acp] + CO2 + Acyl-carrier protein (R04952, EC 2.3.1.179, 2.3.1.85). Catalysed by fatty acid synthase, animal type: FASN; 3-oxoacyl-[acyl-carrier-protein] synthase II: OXSM.
(6) 3-Oxohexanoyl-[acp] <=> (3R)-3-Hydroxyhexanoyl-[acyl-carrier protein]. (3R)-3-Hydroxyhexanoyl-[acyl-carrier protein] + NADP+ <=> 3-Oxohexanoyl-[acp] + NADPH + H+ (R04953, EC 2.3.1.85). Catalysed by fatty acid synthase, animal type: FASN.
(7) (3R)-3-Hydroxyhexanoyl-[acyl-carrier protein] <=> trans-Hex-2-enoyl-[acp]. (3R)-3-Hydroxyhexanoyl-[acyl-carrier protein] <=> trans-Hex-2-enoyl-[acp] + H2O (R04954, EC 2.3.1.85). Catalysed by fatty acid synthase, animal type: FASN.
(8) trans-Hex-2-enoyl-[acp] <=> Hexanoyl-[acp]. Hexanoyl-[acp] + NADP+ <=> trans-Hex-2-enoyl-[acp] + NADPH + H+ (R04956, EC 2.3.1.85, 1.3.1.-). Catalysed by fatty acid synthase, animal type: FASN; mitochondrial enoyl-[acyl-carrier protein] reductase / trans-2-enoyl-CoA reductase: MECR.
(9) Hexanoyl-[acp] + Malonyl-[acyl-carrier protein] <=> 3-Oxooctanoyl-[acp]. Hexanoyl-[acp] + Malonyl-[acyl-carrier protein] <=> 3-Oxooctanoyl-[acp] + CO2 + Acyl-carrier protein (R04957, EC 2.3.1.179, 2.3.1.85). Catalysed by fatty acid synthase, animal type: FASN; 3-oxoacyl-[acyl-carrier-protein] synthase II: OXSM.
(10) 3-Oxooctanoyl-[acp] <=> (3R)-3-Hydroxyoctanoyl-[acyl-carrier protein]. (3R)-3-Hydroxyoctanoyl-[acyl-carrier protein] + NADP+ <=> 3-Oxooctanoyl-[acp] + NADPH + H+ (R04536, EC 2.3.1.85). Catalysed by fatty acid synthase, animal type: FASN.
(11) (3R)-3-Hydroxyoctanoyl-[acyl-carrier protein] <=> trans-Oct-2-enoyl-[acp]. (3R)-3-Hydroxyoctanoyl-[acyl-carrier protein] <=> trans-Oct-2-enoyl-[acp] + H2O (R04537, EC 2.3.1.85). Catalysed by fatty acid synthase, animal type: FASN.
(12) trans-Oct-2-enoyl-[acp] <=> Octanoyl-[acp]. Octanoyl-[acp] + NADP+ <=> trans-Oct-2-enoyl-[acp] + NADPH + H+ (R04959, EC 2.3.1.85, 1.3.1.-). Catalysed by fatty acid synthase, animal type: FASN; mitochondrial enoyl-[acyl-carrier protein] reductase / trans-2-enoyl-CoA reductase: MECR.
(13) Octanoyl-[acp] + Malonyl-[acyl-carrier protein] <=> 3-Oxodecanoyl-[acp]. Octanoyl-[acp] + Malonyl-[acyl-carrier protein] <=> 3-Oxodecanoyl-[acp] + CO2 + Acyl-carrier protein (R04960, EC 2.3.1.179, 2.3.1.85). Catalysed by fatty acid synthase, animal type: FASN; 3-oxoacyl-[acyl-carrier-protein] synthase II: OXSM.
(14) 3-Oxodecanoyl-[acp] <=> (3R)-3-Hydroxydecanoyl-[acyl-carrier protein]. (3R)-3-Hydroxydecanoyl-[acyl-carrier protein] + NADP+ <=> 3-Oxodecanoyl-[acp] + NADPH (R04534, EC 2.3.1.85). Catalysed by fatty acid synthase, animal type: FASN.
(15) (3R)-3-Hydroxydecanoyl-[acyl-carrier protein] <=> trans-Dec-2-enoyl-[acp]. (3R)-3-Hydroxydecanoyl-[acyl-carrier protein] <=> trans-Dec-2-enoyl-[acp] + H2O (R04535, EC 2.3.1.85). Catalysed by fatty acid synthase, animal type: FASN.
(16) trans-Dec-2-enoyl-[acp] <=> Decanoyl-[acp]. Decanoyl-[acp] + NADP+ <=> trans-Dec-2-enoyl-[acp] + NADPH + H+ (R04962, EC 2.3.1.85, 1.3.1.-). Catalysed by fatty acid synthase, animal type: FASN; mitochondrial enoyl-[acyl-carrier protein] reductase / trans-2-enoyl-CoA reductase: MECR.
(17) Decanoyl-[acp] + Malonyl-[acyl-carrier protein] <=> 3-Oxododecanoyl-[acp]. Decanoyl-[acp] + Malonyl-[acyl-carrier protein] <=> 3-Oxododecanoyl-[acp] + CO2 + Acyl-carrier protein (R04963, EC 2.3.1.179, 2.3.1.85). Catalysed by fatty acid synthase, animal type: FASN; 3-oxoacyl-[acyl-carrier-protein] synthase II: OXSM.
(18) 3-Oxododecanoyl-[acp] <=> (3R)-3-Hydroxydodecanoyl-[acyl-carrier protein]. (3R)-3-Hydroxydodecanoyl-[acyl-carrier protein] + NADP+ <=> 3-Oxododecanoyl-[acp] + NADPH + H+ (R04964, EC 2.3.1.85). Catalysed by fatty acid synthase, animal type: FASN.
(19) (3R)-3-Hydroxydodecanoyl-[acyl-carrier protein] <=> trans-Dodec-2-enoyl-[acp]. (3R)-3-Hydroxydodecanoyl-[acyl-carrier protein] <=> trans-Dodec-2-enoyl-[acp] + H2O (R04965, EC 2.3.1.85). Catalysed by fatty acid synthase, animal type: FASN.
(20) trans-Dodec-2-enoyl-[acp] <=> Dodecanoyl-[acyl-carrier protein]. Dodecanoyl-[acyl-carrier protein] + NADP+ <=> trans-Dodec-2-enoyl-[acp] + NADPH + H+ (R04725, EC 2.3.1.85, 1.3.1.-). Catalysed by fatty acid synthase, animal type: FASN; mitochondrial enoyl-[acyl-carrier protein] reductase / trans-2-enoyl-CoA reductase: MECR.
(21) Dodecanoyl-[acyl-carrier protein] + Malonyl-[acyl-carrier protein] <=> 3-Oxotetradecanoyl-[acp]. Dodecanoyl-[acyl-carrier protein] + Malonyl-[acyl-carrier protein] <=> 3-Oxotetradecanoyl-[acp] + CO2 + Acyl-carrier protein (R04726, EC 2.3.1.179, 2.3.1.85). Catalysed by fatty acid synthase, animal type: FASN; 3-oxoacyl-[acyl-carrier-protein] synthase II: OXSM.
(22) 3-Oxotetradecanoyl-[acp] <=> (3R)-3-Hydroxytetradecanoyl-[acyl-carrier protein]. (3R)-3-Hydroxytetradecanoyl-[acyl-carrier protein] + NADP+ <=> 3-Oxotetradecanoyl-[acp] + NADPH + H+ (R04566, EC 2.3.1.85). Catalysed by fatty acid synthase, animal type: FASN.
(23) (3R)-3-Hydroxytetradecanoyl-[acyl-carrier protein] <=> trans-Tetradec-2-enoyl-[acp]. (3R)-3-Hydroxytetradecanoyl-[acyl-carrier protein] <=> trans-Tetradec-2-enoyl-[acp] + H2O (R04568, EC 2.3.1.85). Catalysed by fatty acid synthase, animal type: FASN.
(24) trans-Tetradec-2-enoyl-[acp] <=> Tetradecanoyl-[acp]. Tetradecanoyl-[acp] + NADP+ <=> trans-Tetradec-2-enoyl-[acp] + NADPH + H+ (R04967, EC 2.3.1.85, 1.3.1.-). Catalysed by fatty acid synthase, animal type: FASN; mitochondrial enoyl-[acyl-carrier protein] reductase / trans-2-enoyl-CoA reductase: MECR.
(25) Tetradecanoyl-[acp] + Malonyl-[acyl-carrier protein] <=> 3-Oxohexadecanoyl-[acp]. Tetradecanoyl-[acp] + Malonyl-[acyl-carrier protein] <=> 3-Oxohexadecanoyl-[acp] + CO2 + Acyl-carrier protein (R04968, EC 2.3.1.179, 2.3.1.85). Catalysed by fatty acid synthase, animal type: FASN; 3-oxoacyl-[acyl-carrier-protein] synthase II: OXSM.
(26) 3-Oxohexadecanoyl-[acp] <=> (3R)-3-Hydroxypalmitoyl-[acyl-carrier protein]. (3R)-3-Hydroxypalmitoyl-[acyl-carrier protein] + NADP+ <=> 3-Oxohexadecanoyl-[acp] + NADPH + H+ (R04543, EC 2.3.1.85). Catalysed by fatty acid synthase, animal type: FASN.
(27) (3R)-3-Hydroxypalmitoyl-[acyl-carrier protein] <=> trans-Hexadec-2-enoyl-[acp]. (3R)-3-Hydroxypalmitoyl-[acyl-carrier protein] <=> trans-Hexadec-2-enoyl-[acp] + H2O (R04544, EC 2.3.1.85). Catalysed by fatty acid synthase, animal type: FASN.
(28) trans-Hexadec-2-enoyl-[acp] <=> Hexadecanoyl-[acp]. Hexadecanoyl-[acp] + NADP+ <=> trans-Hexadec-2-enoyl-[acp] + NADPH + H+ (R04970, EC 2.3.1.85, 1.3.1.-). Catalysed by fatty acid synthase, animal type: FASN; mitochondrial enoyl-[acyl-carrier protein] reductase / trans-2-enoyl-CoA reductase: MECR.

## beta-Oxidation (module M00087, complete in this genome)
(1) Palmitoyl-CoA <=> trans-Hexadec-2-enoyl-CoA. Palmitoyl-CoA + FAD <=> trans-Hexadec-2-enoyl-CoA + FADH2 (R01279, EC 1.3.3.6, 1.3.8.7, 1.3.8.8). Catalysed by acyl-CoA oxidase: ACOX1 (130297631), ACOX3 (130353104); acyl-CoA dehydrogenase: ACADM (130283332); long-chain-acyl-CoA dehydrogenase: ACADL (130284657).
(2) trans-Hexadec-2-enoyl-CoA <=> (S)-3-Hydroxyhexadecanoyl-CoA. (S)-3-Hydroxyhexadecanoyl-CoA <=> trans-Hexadec-2-enoyl-CoA + H2O (R04738, EC 4.2.1.17). Catalysed by enoyl-CoA hydratase: ECHS1 (130282702); enoyl-CoA hydratase / 3-hydroxyacyl-CoA dehydrogenase / 3,2-trans-enoyl-CoA isomerase: EHHADH (130284505); enoyl-CoA hydratase / long-chain 3-hydroxyacyl-CoA dehydrogenase: HADHA (130361104).
(3) (S)-3-Hydroxyhexadecanoyl-CoA <=> 3-Oxopalmitoyl-CoA. (S)-3-Hydroxyhexadecanoyl-CoA + NAD+ <=> 3-Oxopalmitoyl-CoA + NADH + H+ (R04737, EC 1.1.1.211, 1.1.1.35). Catalysed by 3-hydroxyacyl-CoA dehydrogenase: HADH (130361414); enoyl-CoA hydratase / 3-hydroxyacyl-CoA dehydrogenase / 3,2-trans-enoyl-CoA isomerase: EHHADH; enoyl-CoA hydratase / long-chain 3-hydroxyacyl-CoA dehydrogenase: HADHA.
(4) 3-Oxopalmitoyl-CoA <=> Tetradecanoyl-CoA + Acetyl-CoA. Tetradecanoyl-CoA + Acetyl-CoA <=> CoA + 3-Oxopalmitoyl-CoA (R03991, EC 2.3.1.16). Catalysed by acetyl-CoA acyltransferase 2: 130294328; acetyl-CoA acyltransferase: HADHB (130361105); acetyl-CoA acyltransferase 1: ACAA1 (130273237).
(5) Tetradecanoyl-CoA <=> trans-Tetradec-2-enoyl-CoA. Tetradecanoyl-CoA + FAD <=> trans-Tetradec-2-enoyl-CoA + FADH2 (R03990, EC 1.3.3.6, 1.3.8.7, 1.3.8.8). Catalysed by acyl-CoA oxidase: ACOX1, ACOX3; acyl-CoA dehydrogenase: ACADM; long-chain-acyl-CoA dehydrogenase: ACADL.
(6) trans-Tetradec-2-enoyl-CoA <=> (S)-3-Hydroxytetradecanoyl-CoA. (S)-3-Hydroxytetradecanoyl-CoA <=> trans-Tetradec-2-enoyl-CoA + H2O (R04740, EC 4.2.1.17). Catalysed by enoyl-CoA hydratase: ECHS1; enoyl-CoA hydratase / 3-hydroxyacyl-CoA dehydrogenase / 3,2-trans-enoyl-CoA isomerase: EHHADH; enoyl-CoA hydratase / long-chain 3-hydroxyacyl-CoA dehydrogenase: HADHA.
(7) (S)-3-Hydroxytetradecanoyl-CoA <=> 3-Oxotetradecanoyl-CoA. (S)-3-Hydroxytetradecanoyl-CoA + NAD+ <=> 3-Oxotetradecanoyl-CoA + NADH (R04739, EC 1.1.1.211, 1.1.1.35). Catalysed by 3-hydroxyacyl-CoA dehydrogenase: HADH; enoyl-CoA hydratase / 3-hydroxyacyl-CoA dehydrogenase / 3,2-trans-enoyl-CoA isomerase: EHHADH; enoyl-CoA hydratase / long-chain 3-hydroxyacyl-CoA dehydrogenase: HADHA.
(8) 3-Oxotetradecanoyl-CoA <=> Lauroyl-CoA + Acetyl-CoA. Lauroyl-CoA + Acetyl-CoA <=> CoA + 3-Oxotetradecanoyl-CoA (R03858, EC 2.3.1.16). Catalysed by acetyl-CoA acyltransferase 2: 130294328; acetyl-CoA acyltransferase: HADHB; acetyl-CoA acyltransferase 1: ACAA1.
(9) Lauroyl-CoA <=> 2-trans-Dodecenoyl-CoA. Lauroyl-CoA + FAD <=> 2-trans-Dodecenoyl-CoA + FADH2 (R03857, EC 1.3.3.6, 1.3.8.7, 1.3.8.8). Catalysed by acyl-CoA oxidase: ACOX1, ACOX3; acyl-CoA dehydrogenase: ACADM; long-chain-acyl-CoA dehydrogenase: ACADL.
(10) 2-trans-Dodecenoyl-CoA <=> (S)-3-Hydroxydodecanoyl-CoA. (S)-3-Hydroxydodecanoyl-CoA <=> 2-trans-Dodecenoyl-CoA + H2O (R04170, EC 4.2.1.17). Catalysed by enoyl-CoA hydratase: ECHS1; enoyl-CoA hydratase / 3-hydroxyacyl-CoA dehydrogenase / 3,2-trans-enoyl-CoA isomerase: EHHADH; enoyl-CoA hydratase / long-chain 3-hydroxyacyl-CoA dehydrogenase: HADHA.
(11) (S)-3-Hydroxydodecanoyl-CoA <=> 3-Oxododecanoyl-CoA. (S)-3-Hydroxydodecanoyl-CoA + NAD+ <=> 3-Oxododecanoyl-CoA + NADH + H+ (R04741, EC 1.1.1.211, 1.1.1.35). Catalysed by 3-hydroxyacyl-CoA dehydrogenase: HADH; enoyl-CoA hydratase / 3-hydroxyacyl-CoA dehydrogenase / 3,2-trans-enoyl-CoA isomerase: EHHADH; enoyl-CoA hydratase / long-chain 3-hydroxyacyl-CoA dehydrogenase: HADHA.
(12) 3-Oxododecanoyl-CoA <=> Decanoyl-CoA + Acetyl-CoA. Decanoyl-CoA + Acetyl-CoA <=> CoA + 3-Oxododecanoyl-CoA (R04742, EC 2.3.1.16). Catalysed by acetyl-CoA acyltransferase 2: 130294328; acetyl-CoA acyltransferase: HADHB; acetyl-CoA acyltransferase 1: ACAA1.
(13) Decanoyl-CoA <=> trans-Dec-2-enoyl-CoA. Decanoyl-CoA + FAD <=> trans-Dec-2-enoyl-CoA + FADH2 (R04754, EC 1.3.3.6, 1.3.8.7, 1.3.8.8). Catalysed by acyl-CoA oxidase: ACOX1, ACOX3; acyl-CoA dehydrogenase: ACADM; long-chain-acyl-CoA dehydrogenase: ACADL.
(14) trans-Dec-2-enoyl-CoA <=> (S)-Hydroxydecanoyl-CoA. (S)-Hydroxydecanoyl-CoA <=> trans-Dec-2-enoyl-CoA + H2O (R04744, EC 4.2.1.17). Catalysed by enoyl-CoA hydratase: ECHS1; enoyl-CoA hydratase / 3-hydroxyacyl-CoA dehydrogenase / 3,2-trans-enoyl-CoA isomerase: EHHADH; enoyl-CoA hydratase / long-chain 3-hydroxyacyl-CoA dehydrogenase: HADHA.
(15) (S)-Hydroxydecanoyl-CoA <=> 3-Oxodecanoyl-CoA. (S)-Hydroxydecanoyl-CoA + NAD+ <=> 3-Oxodecanoyl-CoA + NADH + H+ (R04743, EC 1.1.1.211, 1.1.1.35). Catalysed by 3-hydroxyacyl-CoA dehydrogenase: HADH; enoyl-CoA hydratase / 3-hydroxyacyl-CoA dehydrogenase / 3,2-trans-enoyl-CoA isomerase: EHHADH; enoyl-CoA hydratase / long-chain 3-hydroxyacyl-CoA dehydrogenase: HADHA.
(16) 3-Oxodecanoyl-CoA <=> Octanoyl-CoA + Acetyl-CoA. Octanoyl-CoA + Acetyl-CoA <=> CoA + 3-Oxodecanoyl-CoA (R03778, EC 2.3.1.16). Catalysed by acetyl-CoA acyltransferase 2: 130294328; acetyl-CoA acyltransferase: HADHB; acetyl-CoA acyltransferase 1: ACAA1.
(17) Octanoyl-CoA <=> trans-Oct-2-enoyl-CoA. Octanoyl-CoA + FAD <=> trans-Oct-2-enoyl-CoA + FADH2 (R03777, EC 1.3.3.6, 1.3.8.7, 1.3.8.8). Catalysed by acyl-CoA oxidase: ACOX1, ACOX3; acyl-CoA dehydrogenase: ACADM; long-chain-acyl-CoA dehydrogenase: ACADL.
(18) trans-Oct-2-enoyl-CoA <=> (S)-3-Hydroxyoctanoyl-CoA. (S)-3-Hydroxyoctanoyl-CoA <=> trans-Oct-2-enoyl-CoA + H2O (R04746, EC 4.2.1.17). Catalysed by enoyl-CoA hydratase: ECHS1; enoyl-CoA hydratase / 3-hydroxyacyl-CoA dehydrogenase / 3,2-trans-enoyl-CoA isomerase: EHHADH; enoyl-CoA hydratase / long-chain 3-hydroxyacyl-CoA dehydrogenase: HADHA.
(19) (S)-3-Hydroxyoctanoyl-CoA <=> 3-Oxooctanoyl-CoA. (S)-3-Hydroxyoctanoyl-CoA + NAD+ <=> 3-Oxooctanoyl-CoA + NADH + H+ (R04745, EC 1.1.1.211, 1.1.1.35). Catalysed by 3-hydroxyacyl-CoA dehydrogenase: HADH; enoyl-CoA hydratase / 3-hydroxyacyl-CoA dehydrogenase / 3,2-trans-enoyl-CoA isomerase: EHHADH; enoyl-CoA hydratase / long-chain 3-hydroxyacyl-CoA dehydrogenase: HADHA.
(20) 3-Oxooctanoyl-CoA <=> Hexanoyl-CoA + Acetyl-CoA. Hexanoyl-CoA + Acetyl-CoA <=> CoA + 3-Oxooctanoyl-CoA (R04747, EC 2.3.1.16). Catalysed by acetyl-CoA acyltransferase 2: 130294328; acetyl-CoA acyltransferase: HADHB; acetyl-CoA acyltransferase 1: ACAA1.
(21) Hexanoyl-CoA <=> trans-Hex-2-enoyl-CoA. Hexanoyl-CoA + FAD <=> trans-Hex-2-enoyl-CoA + FADH2 (R04751, EC 1.3.3.6, 1.3.8.1, 1.3.8.5, 1.3.8.7, 1.3.8.8). Catalysed by acyl-CoA oxidase: ACOX1, ACOX3; butyryl-CoA dehydrogenase: ACADS (130282258); acyl-CoA dehydrogenase: ACADM; long-chain-acyl-CoA dehydrogenase: ACADL; short-chain 2-methylacyl-CoA dehydrogenase: 130281728.
(22) trans-Hex-2-enoyl-CoA <=> (S)-Hydroxyhexanoyl-CoA. (S)-Hydroxyhexanoyl-CoA <=> trans-Hex-2-enoyl-CoA + H2O (R04749, EC 4.2.1.17). Catalysed by enoyl-CoA hydratase: ECHS1; enoyl-CoA hydratase / 3-hydroxyacyl-CoA dehydrogenase / 3,2-trans-enoyl-CoA isomerase: EHHADH; enoyl-CoA hydratase / long-chain 3-hydroxyacyl-CoA dehydrogenase: HADHA.
(23) (S)-Hydroxyhexanoyl-CoA <=> 3-Oxohexanoyl-CoA. (S)-Hydroxyhexanoyl-CoA + NAD+ <=> 3-Oxohexanoyl-CoA + NADH + H+ (R04748, EC 1.1.1.211, 1.1.1.35). Catalysed by 3-hydroxyacyl-CoA dehydrogenase: HADH; enoyl-CoA hydratase / 3-hydroxyacyl-CoA dehydrogenase / 3,2-trans-enoyl-CoA isomerase: EHHADH; enoyl-CoA hydratase / long-chain 3-hydroxyacyl-CoA dehydrogenase: HADHA.
(24) 3-Oxohexanoyl-CoA <=> Butanoyl-CoA + Acetyl-CoA. Acetyl-CoA + Butanoyl-CoA <=> CoA + 3-Oxohexanoyl-CoA (R01177, EC 2.3.1.16, 2.3.1.9). Catalysed by acetyl-CoA C-acetyltransferase: ACAT1 (130358417), ACAT2 (130362555); acetyl-CoA acyltransferase 2: 130294328; acetyl-CoA acyltransferase: HADHB; acetyl-CoA acyltransferase 1: ACAA1.
(25) Butanoyl-CoA <=> Crotonoyl-CoA. Butanoyl-CoA + FAD <=> FADH2 + Crotonoyl-CoA (R01175, EC 1.3.3.6, 1.3.8.1, 1.3.8.7). Catalysed by acyl-CoA oxidase: ACOX1, ACOX3; butyryl-CoA dehydrogenase: ACADS; acyl-CoA dehydrogenase: ACADM; short-chain 2-methylacyl-CoA dehydrogenase: 130281728.
(26) Crotonoyl-CoA <=> (S)-3-Hydroxybutanoyl-CoA. (S)-3-Hydroxybutanoyl-CoA <=> Crotonoyl-CoA + H2O (R03026, EC 4.2.1.17). Catalysed by enoyl-CoA hydratase: ECHS1; enoyl-CoA hydratase / 3-hydroxyacyl-CoA dehydrogenase / 3,2-trans-enoyl-CoA isomerase: EHHADH; enoyl-CoA hydratase / long-chain 3-hydroxyacyl-CoA dehydrogenase: HADHA.
(27) (S)-3-Hydroxybutanoyl-CoA <=> Acetoacetyl-CoA. (S)-3-Hydroxybutanoyl-CoA + NAD+ <=> Acetoacetyl-CoA + NADH + H+ (R01975, EC 1.1.1.35). Catalysed by 3-hydroxyacyl-CoA dehydrogenase: HADH; enoyl-CoA hydratase / 3-hydroxyacyl-CoA dehydrogenase / 3,2-trans-enoyl-CoA isomerase: EHHADH.
(28) Acetoacetyl-CoA <=> Acetyl-CoA. 2 Acetyl-CoA <=> CoA + Acetoacetyl-CoA (R00238, EC 2.3.1.16, 2.3.1.9). Catalysed by acetyl-CoA C-acetyltransferase: ACAT1, ACAT2; acetyl-CoA acyltransferase 2: 130294328; acetyl-CoA acyltransferase: HADHB; acetyl-CoA acyltransferase 1: ACAA1.

## Fatty acid elongation in mitochondria (module M00085, complete in this genome)
(1) Acyl-CoA + Acetyl-CoA => 3-Oxoacyl-CoA. Acyl-CoA + Acetyl-CoA <=> CoA + 3-Oxoacyl-CoA (R00391, EC 2.3.1.16). Catalysed by acetyl-CoA acyltransferase 2: 130294328; acetyl-CoA acyltransferase: HADHB.
(2) 3-Oxoacyl-CoA => (3S)-3-Hydroxyacyl-CoA. (3S)-3-Hydroxyacyl-CoA + NAD+ <=> 3-Oxoacyl-CoA + NADH + H+ (R01778, EC 1.1.1.211, 1.1.1.35). Catalysed by 3-hydroxyacyl-CoA dehydrogenase: HADH; enoyl-CoA hydratase / long-chain 3-hydroxyacyl-CoA dehydrogenase: HADHA.
(3) (3S)-3-Hydroxyacyl-CoA => trans-2,3-Dehydroacyl-CoA. (3S)-3-Hydroxyacyl-CoA <=> trans-2,3-Dehydroacyl-CoA + H2O (R02685, EC 4.2.1.17). Catalysed by enoyl-CoA hydratase: ECHS1; enoyl-CoA hydratase / long-chain 3-hydroxyacyl-CoA dehydrogenase: HADHA.
(4) trans-2,3-Dehydroacyl-CoA => Acyl-CoA. Acyl-CoA + NADP+ <=> trans-2,3-Dehydroacyl-CoA + NADPH + H+ (R07162, EC 1.3.1.38). Catalysed by mitochondrial enoyl-[acyl-carrier protein] reductase / trans-2-enoyl-CoA reductase: MECR.
(5) From the substrate of step 1: Butanoyl-CoA + Acetyl-CoA <=> 3-Oxohexanoyl-CoA. Reaction R01177 (ACAT1, ACAT2, 130294328, HADHB, ACAA1), as in step 24 of module M00087.
(6) 3-Oxohexanoyl-CoA <=> (S)-Hydroxyhexanoyl-CoA. Reaction R04748 (HADH, EHHADH, HADHA), as in step 23 of module M00087.
(7) (S)-Hydroxyhexanoyl-CoA <=> trans-Hex-2-enoyl-CoA. Reaction R04749 (ECHS1, EHHADH, HADHA), as in step 22 of module M00087.
(8) trans-Hex-2-enoyl-CoA <=> Hexanoyl-CoA. trans-Hex-2-enoyl-CoA + NADPH + H+ <=> Hexanoyl-CoA + NADP+ (R06985, EC 1.3.1.38). Catalysed by mitochondrial enoyl-[acyl-carrier protein] reductase / trans-2-enoyl-CoA reductase: MECR.
(9) Hexanoyl-CoA + Acetyl-CoA <=> 3-Oxooctanoyl-CoA. Reaction R04747 (130294328, HADHB, ACAA1), as in step 20 of module M00087.
(10) 3-Oxooctanoyl-CoA <=> (S)-3-Hydroxyoctanoyl-CoA. Reaction R04745 (HADH, EHHADH, HADHA), as in step 19 of module M00087.
(11) (S)-3-Hydroxyoctanoyl-CoA <=> trans-Oct-2-enoyl-CoA. Reaction R04746 (ECHS1, EHHADH, HADHA), as in step 18 of module M00087.
(12) trans-Oct-2-enoyl-CoA <=> Octanoyl-CoA. Octanoyl-CoA + NADP+ <=> trans-Oct-2-enoyl-CoA + NADPH + H+ (R03776, EC 1.3.1.38). Catalysed by mitochondrial enoyl-[acyl-carrier protein] reductase / trans-2-enoyl-CoA reductase: MECR.
(13) Octanoyl-CoA + Acetyl-CoA <=> 3-Oxodecanoyl-CoA. Reaction R03778 (130294328, HADHB, ACAA1), as in step 16 of module M00087.
(14) 3-Oxodecanoyl-CoA <=> (S)-Hydroxydecanoyl-CoA. Reaction R04743 (HADH, EHHADH, HADHA), as in step 15 of module M00087.
(15) (S)-Hydroxydecanoyl-CoA <=> trans-Dec-2-enoyl-CoA. Reaction R04744 (ECHS1, EHHADH, HADHA), as in step 14 of module M00087.
(16) trans-Dec-2-enoyl-CoA <=> Decanoyl-CoA. Decanoyl-CoA + NADP+ <=> trans-Dec-2-enoyl-CoA + NADPH + H+ (R04753, EC 1.3.1.38). Catalysed by mitochondrial enoyl-[acyl-carrier protein] reductase / trans-2-enoyl-CoA reductase: MECR.
(17) Decanoyl-CoA + Acetyl-CoA <=> 3-Oxododecanoyl-CoA. Reaction R04742 (130294328, HADHB, ACAA1), as in step 12 of module M00087.
(18) 3-Oxododecanoyl-CoA <=> (S)-3-Hydroxydodecanoyl-CoA. Reaction R04741 (HADH, EHHADH, HADHA), as in step 11 of module M00087.
(19) (S)-3-Hydroxydodecanoyl-CoA <=> 2-trans-Dodecenoyl-CoA. Reaction R04170 (ECHS1, EHHADH, HADHA), as in step 10 of module M00087.
(20) 2-trans-Dodecenoyl-CoA <=> Lauroyl-CoA. Lauroyl-CoA + NADP+ <=> 2-trans-Dodecenoyl-CoA + NADPH + H+ (R03856, EC 1.3.1.38). Catalysed by mitochondrial enoyl-[acyl-carrier protein] reductase / trans-2-enoyl-CoA reductase: MECR.
(21) Lauroyl-CoA + Acetyl-CoA <=> 3-Oxotetradecanoyl-CoA. Reaction R03858 (130294328, HADHB, ACAA1), as in step 8 of module M00087.
(22) 3-Oxotetradecanoyl-CoA <=> (S)-3-Hydroxytetradecanoyl-CoA. Reaction R04739 (HADH, EHHADH, HADHA), as in step 7 of module M00087.
(23) (S)-3-Hydroxytetradecanoyl-CoA <=> trans-Tetradec-2-enoyl-CoA. Reaction R04740 (ECHS1, EHHADH, HADHA), as in step 6 of module M00087.
(24) trans-Tetradec-2-enoyl-CoA <=> Tetradecanoyl-CoA. Tetradecanoyl-CoA + NADP+ <=> trans-Tetradec-2-enoyl-CoA + NADPH + H+ (R03989, EC 1.3.1.38). Catalysed by mitochondrial enoyl-[acyl-carrier protein] reductase / trans-2-enoyl-CoA reductase: MECR.
(25) Tetradecanoyl-CoA + Acetyl-CoA <=> 3-Oxopalmitoyl-CoA. Reaction R03991 (130294328, HADHB, ACAA1), as in step 4 of module M00087.
(26) 3-Oxopalmitoyl-CoA <=> (S)-3-Hydroxyhexadecanoyl-CoA. Reaction R04737 (HADH, EHHADH, HADHA), as in step 3 of module M00087.
(27) (S)-3-Hydroxyhexadecanoyl-CoA <=> trans-Hexadec-2-enoyl-CoA. Reaction R04738 (ECHS1, EHHADH, HADHA), as in step 2 of module M00087.
(28) trans-Hexadec-2-enoyl-CoA <=> Palmitoyl-CoA. Palmitoyl-CoA + NADP+ <=> trans-Hexadec-2-enoyl-CoA + NADPH + H+ (R01278, EC 1.3.1.38). Catalysed by mitochondrial enoyl-[acyl-carrier protein] reductase / trans-2-enoyl-CoA reductase: MECR.

## De novo purine biosynthesis, PRPP + glutamine => IMP (module M00048, complete in this genome)
(1) 5-Phospho-alpha-D-ribose 1-diphosphate + L-Glutamine <=> 5-Phosphoribosylamine. 5-Phosphoribosylamine + Diphosphate + L-Glutamate <=> L-Glutamine + 5-Phospho-alpha-D-ribose 1-diphosphate + H2O (R01072, EC 2.4.2.14). Catalysed by amidophosphoribosyltransferase: PPAT (130302073).
(2) 5-Phosphoribosylamine <=> 5'-Phosphoribosylglycinamide. ATP + 5-Phosphoribosylamine + Glycine <=> ADP + Orthophosphate + 5'-Phosphoribosylglycinamide (R04144, EC 6.3.4.13). Catalysed by phosphoribosylamine--glycine ligase / phosphoribosylglycinamide formyltransferase / phosphoribosylformylglycinamidine cyclo-ligase: GART (130357130).
(3) 5'-Phosphoribosylglycinamide <=> 5'-Phosphoribosyl-N-formylglycinamide. 10-Formyltetrahydrofolate + 5'-Phosphoribosylglycinamide <=> Tetrahydrofolate + 5'-Phosphoribosyl-N-formylglycinamide (R04325, EC 2.1.2.2). Catalysed by phosphoribosylamine--glycine ligase / phosphoribosylglycinamide formyltransferase / phosphoribosylformylglycinamidine cyclo-ligase: GART.
(4) 5'-Phosphoribosyl-N-formylglycinamide <=> 2-(Formamido)-N1-(5'-phosphoribosyl)acetamidine. ATP + 5'-Phosphoribosyl-N-formylglycinamide + L-Glutamine + H2O <=> ADP + Orthophosphate + 2-(Formamido)-N1-(5'-phosphoribosyl)acetamidine + L-Glutamate (R04463, EC 6.3.5.3). Catalysed by phosphoribosylformylglycinamidine synthase: PFAS (130283915).
(5) 2-(Formamido)-N1-(5'-phosphoribosyl)acetamidine <=> Aminoimidazole ribotide. ATP + 2-(Formamido)-N1-(5'-phosphoribosyl)acetamidine <=> ADP + Orthophosphate + Aminoimidazole ribotide (R04208, EC 6.3.3.1). Catalysed by phosphoribosylamine--glycine ligase / phosphoribosylglycinamide formyltransferase / phosphoribosylformylglycinamidine cyclo-ligase: GART.
(6) Aminoimidazole ribotide <=> 5-Carboxyamino-1-(5-phospho-D-ribosyl)imidazole. Reaction R07404.
(7) 5-Carboxyamino-1-(5-phospho-D-ribosyl)imidazole <=> 1-(5-Phospho-D-ribosyl)-5-amino-4-imidazolecarboxylate. Reaction R07405.
Alternative to steps 6-7: Aminoimidazole ribotide <=> 1-(5-Phospho-D-ribosyl)-5-amino-4-imidazolecarboxylate. 1-(5-Phospho-D-ribosyl)-5-amino-4-imidazolecarboxylate <=> Aminoimidazole ribotide + CO2 (R04209, EC 4.1.1.21). Catalysed by phosphoribosylaminoimidazole carboxylase / phosphoribosylaminoimidazole-succinocarboxamide synthase: PAICS (130356429).
(8) 1-(5-Phospho-D-ribosyl)-5-amino-4-imidazolecarboxylate <=> 1-(5'-Phosphoribosyl)-5-amino-4-(N-succinocarboxamide)-imidazole. ATP + 1-(5-Phospho-D-ribosyl)-5-amino-4-imidazolecarboxylate + L-Aspartate <=> ADP + Orthophosphate + 1-(5'-Phosphoribosyl)-5-amino-4-(N-succinocarboxamide)-imidazole (R04591, EC 6.3.2.6). Catalysed by phosphoribosylaminoimidazole carboxylase / phosphoribosylaminoimidazole-succinocarboxamide synthase: PAICS.
(9) 1-(5'-Phosphoribosyl)-5-amino-4-(N-succinocarboxamide)-imidazole <=> 1-(5'-Phosphoribosyl)-5-amino-4-imidazolecarboxamide. 1-(5'-Phosphoribosyl)-5-amino-4-(N-succinocarboxamide)-imidazole <=> Fumarate + 1-(5'-Phosphoribosyl)-5-amino-4-imidazolecarboxamide (R04559, EC 4.3.2.2). Catalysed by adenylosuccinate lyase: ADSL (130275717).
(10) 1-(5'-Phosphoribosyl)-5-amino-4-imidazolecarboxamide <=> 1-(5'-Phosphoribosyl)-5-formamido-4-imidazolecarboxamide. 10-Formyltetrahydrofolate + 1-(5'-Phosphoribosyl)-5-amino-4-imidazolecarboxamide <=> Tetrahydrofolate + 1-(5'-Phosphoribosyl)-5-formamido-4-imidazolecarboxamide (R04560, EC 2.1.2.3). Catalysed by phosphoribosylaminoimidazolecarboxamide formyltransferase / IMP cyclohydrolase: ATIC (130284654).
(11) 1-(5'-Phosphoribosyl)-5-formamido-4-imidazolecarboxamide <=> IMP. IMP + H2O <=> 1-(5'-Phosphoribosyl)-5-formamido-4-imidazolecarboxamide (R01127, EC 3.5.4.10). Catalysed by phosphoribosylaminoimidazolecarboxamide formyltransferase / IMP cyclohydrolase: ATIC.

## Glycolysis (Embden-Meyerhof pathway), glucose => pyruvate (module M00001, complete in this genome)
(1) alpha-D-Glucose <=> alpha-D-Glucose 6-phosphate. ATP + alpha-D-Glucose <=> ADP + alpha-D-Glucose 6-phosphate (R01786, EC 2.7.1.1, 2.7.1.2). Catalysed by hexokinase: 130368136; glucokinase: GCK (130368034). Alternatively: alpha-D-Glucose + ADP <=> alpha-D-Glucose 6-phosphate + AMP (R09085, EC 2.7.1.147). Catalysed by ADP-dependent glucokinase: 130362633.
(2) alpha-D-Glucose 6-phosphate <=> D-Fructose 6-phosphate (R13199, EC 5.3.1.9). Catalysed by glucose-6-phosphate isomerase: GPI (130276434).
(3) D-Fructose 6-phosphate <=> D-Fructose 1,6-bisphosphate. ATP + D-Fructose 6-phosphate <=> ADP + D-Fructose 1,6-bisphosphate (R00756, EC 2.7.1.11). Catalysed by 6-phosphofructokinase 1: PFKP (130273159), PFKL (130283861), PFKM (130358847).
(4) D-Fructose 1,6-bisphosphate <=> Glycerone phosphate + D-Glyceraldehyde 3-phosphate (R01068, EC 4.1.2.13). Catalysed by fructose-bisphosphate aldolase, class I: ALDOB (130282629), ALDOA (130285498), ALDOC (130356928).
(5) Glycerone phosphate <=> D-Glyceraldehyde 3-phosphate. D-Glyceraldehyde 3-phosphate <=> Glycerone phosphate (R01015, EC 5.3.1.1). Catalysed by triosephosphate isomerase (TIM): TPI1 (130281705).
(6) D-Glyceraldehyde 3-phosphate <=> 3-Phospho-D-glyceroyl phosphate. D-Glyceraldehyde 3-phosphate + Orthophosphate + NAD+ <=> 3-Phospho-D-glyceroyl phosphate + NADH + H+ (R01061, EC 1.2.1.12). Catalysed by glyceraldehyde 3-phosphate dehydrogenase (phosphorylating): GAPDH (130282498).
(7) 3-Phospho-D-glyceroyl phosphate <=> 3-Phospho-D-glycerate. ATP + 3-Phospho-D-glycerate <=> ADP + 3-Phospho-D-glyceroyl phosphate (R01512, EC 2.7.2.3). Catalysed by phosphoglycerate kinase: 130290524.
(8) 3-Phospho-D-glycerate <=> 2-Phospho-D-glycerate. 2-Phospho-D-glycerate <=> 3-Phospho-D-glycerate (R01518, EC 5.4.2.11). Catalysed by 2,3-bisphosphoglycerate-dependent phosphoglycerate mutase: PGAM1 (130281914); bisphosphoglycerate/phosphoglycerate mutase: BPGM (130267414).
(9) 2-Phospho-D-glycerate <=> Phosphoenolpyruvate. Reaction R00658.
(10) Phosphoenolpyruvate <=> Pyruvate. ATP + Pyruvate <=> ADP + Phosphoenolpyruvate (R00200, EC 2.7.1.40). Catalysed by pyruvate kinase: PKM (130368716).

## Deoxyribonucleotide biosynthesis, ADP/GDP/CDP/UDP => dATP/dGTP/dCTP/dUTP (module M00053, complete in this genome)
(1) ADP <=> dADP. dADP + Thioredoxin disulfide + H2O <=> Thioredoxin + ADP (R02017, EC 1.17.4.1). Catalysed by ribonucleoside-diphosphate reductase subunit M1: RRM1 (130358147); ribonucleoside-diphosphate reductase subunit M2: RRM2B (130274322), RRM2 (130361326).
(2) dADP <=> dATP. ATP + dADP <=> ADP + dATP (R01137, EC 2.7.4.6). Catalysed by nucleoside-diphosphate kinase: NME3 (130284061), 130284605, NME7 (130356525).
(3) New starting compound: GDP <=> dGDP. dGDP + Thioredoxin disulfide + H2O <=> GDP + Thioredoxin (R02019, EC 1.17.4.1). Catalysed by ribonucleoside-diphosphate reductase subunit M1: RRM1; ribonucleoside-diphosphate reductase subunit M2: RRM2B, RRM2.
(4) dGDP <=> dGTP. ATP + dGDP <=> ADP + dGTP (R01857, EC 2.7.4.6). Catalysed by nucleoside-diphosphate kinase: NME3, 130284605, NME7.
(5) New starting compound: CDP <=> dCDP. dCDP + Thioredoxin disulfide + H2O <=> Thioredoxin + CDP (R02024, EC 1.17.4.1). Catalysed by ribonucleoside-diphosphate reductase subunit M1: RRM1; ribonucleoside-diphosphate reductase subunit M2: RRM2B, RRM2.
(6) dCDP <=> dCTP. ATP + dCDP <=> ADP + dCTP (R02326, EC 2.7.4.6). Catalysed by nucleoside-diphosphate kinase: NME3, 130284605, NME7.
(7) New starting compound: UDP <=> dUDP. dUDP + Thioredoxin disulfide + H2O <=> Thioredoxin + UDP (R02018, EC 1.17.4.1). Catalysed by ribonucleoside-diphosphate reductase subunit M1: RRM1; ribonucleoside-diphosphate reductase subunit M2: RRM2B, RRM2.
(8) dUDP <=> dUTP. ATP + dUDP <=> ADP + dUTP (R02331, EC 2.7.4.6). Catalysed by nucleoside-diphosphate kinase: NME3, 130284605, NME7.

## Citrate cycle, first carbon oxidation, oxaloacetate => 2-oxoglutarate (module M00010, complete in this genome)
(1) Oxaloacetate + Acetyl-CoA <=> Citrate. Citrate + CoA <=> Acetyl-CoA + H2O + Oxaloacetate (R00351, EC 2.3.3.1). Catalysed by citrate synthase: CS (130358641).
